59505.5 (emmamglass/ProbioticsAndWomensHealth): Pentose and glucuronate interconversions
Organism: Actinotignum schaalii
18 reactions and 20 genes.
The model file names no subsystems; reactions are grouped by the subsystem or pathway that their identifiers have in BiGG, VMH, KEGG or MetaCyc, so a group may be only a fragment of its pathway.
Identifiers like asg:FB03_06690 are KEGG genes, often of other species, which seem to stand in for this genome's matching genes.

1. Atp:L-Xylulose 1-Phosphotransferase (rxn01390_c), EC 2.7.1.5
   L-Lyxulose + ATP <=> L-Xylulose 1-phosphate + ADP + H+  (cytosol)
   Genes: asg:FB03_06690

2. L-Xylulose 1-Phosphate Glycolaldehyde-Lyase (Glycerone-Phosphate-Forming) (rxn01308_c), EC 4.1.2.19
   L-Xylulose 1-phosphate <=> Glycerone-phosphate + Glycolaldehyde  (cytosol)
   Genes: asg:FB03_06685

3. 2-Dehydro-3-Deoxy-D-Pentonate Glycolaldehyde-Lyase (Pyruvate-Forming) (rxn01306_c), EC 4.1.2.28
   2-Dehydro-3-deoxy-D-xylonate <=> Pyruvate + Glycolaldehyde  (cytosol)
   Genes: camu:CA2015_0287 or lrs:PX52LOC_00995 or actt:DDD63_11265 or asg:FB03_06935

4. ATP:D-ribulose 5-phosphotransferase (rxn15219_c), EC 2.7.1.16
   alpha-D-Ribulose + ATP <=> ADP + H+ + D-Ribulose5-phosphate  (cytosol)
   Genes: lpl:lp_3556

5. D-Xylonolactone lactonohydrolase (rxn01751_c), EC 3.1.1.68
   D-Xylonolactone + H2O <=> D-Xylonate + H+  (cytosol)
   Genes: mfu:LILAB_24030

6. D-Xylonate hydro-lyase (rxn01753_c), EC 4.2.1.82
   D-Xylonate => 2-Dehydro-3-deoxy-D-xylonate + H2O  (cytosol)
   Genes: asg:FB03_05575

7. D-mannonate hydro-lyase (rxn03885_c), EC 4.2.1.8
   D-Mannonate => H2O + 2-keto-3-deoxygluconate  (cytosol)
   Genes: asg:FB03_02120

8. 3-dehydro-L-gulonate-6-phosphate carboxy-lyase (rxn04928_c), EC 4.1.1.85
   3-keto-L-gulonate-6-phosphate + H+ => L-Xylulose 5-phosphate + CO2  (cytosol)
   Genes: asg:FB03_07195

9. Ribulose Phosphate 3 Epimerase (rxn33862_c), EC 5.-.-.-, 5.1.3.1, 5.1.3.22
   L-ribulose-5-phosphate <=> L-Xylulose 5-phosphate  (cytosol)
   Genes: asg:FB03_07200

10. D-xylose aldose-ketose-isomerase (rxn38835_c), EC 5.3.1.5
   alpha-D-Xylose <=> D-Lyxulose  (cytosol)
   Genes: asg:FB03_05615

11. Xylulokinase (rxn32122_c), EC 2.7.1.17
   D-Lyxulose + ATP <=> D-Xylulose5-phosphate + ADP + H+  (cytosol)
   Genes: asg:FB03_05625

12. L-ribulose-5-phosphate 4-epimerase (rxn04082_c), EC 5.1.3.4
   L-ribulose-5-phosphate <=> D-Xylulose5-phosphate  (cytosol)
   Genes: asg:FB03_07205 or asg:FB03_00030

13. D-Mannonate:NAD+ 5-oxidoreductase (rxn01775_c), EC 1.1.1.57
   D-Mannonate + NAD <=> D-Fructuronate + NADH + H+  (cytosol)
   Genes: asg:FB03_02115

14. D-glucuronate aldose-ketose-isomerase (rxn15213_c), EC 5.3.1.12
   beta-D-Glucuronic acid <=> D-Fructuronate  (cytosol)
   Genes: asg:FB03_02500

15. D-Galacturonate aldose-ketose-isomerase (rxn15293_c), EC 5.3.1.12
   galacturonate <=> D-Tagaturonate  (cytosol)
   Genes: asg:FB03_02500

16. L-Lyxose Aldose-Ketose-Isomerase (rxn01394_c), EC 5.3.1.-
   L-Lyxulose <=> L-Lyxose  (cytosol)
   Genes: asg:FB03_06695

17. L-Arabinose aldose-ketose-isomerase (rxn15245_c), EC 5.3.1.4
   alpha-L-Arabinose <=> L-Ribulose  (cytosol)
   Genes: asg:FB03_00035

18. ATP:L-ribulose 5-phosphotransferase (rxn01763_c), EC 2.7.1.16
   L-Ribulose + ATP <=> L-ribulose-5-phosphate + ADP + H+  (cytosol)
   Genes: lpl:lp_3556